Fatty acid activation (cytosolic) in Homo sapiens
Subsystem of blankName (saracardoso/Metabolic_Models), a genome-scale metabolic model of Homo sapiens. It holds 67 reactions and 17 genes.

1. MAR00156, EC 6.2.1.2
   AMP + butyryl-CoA + PPi <-> ATP + butyrate + CoA  (cytosol)
   Genes: ACSM3 or ACSM2B or ACSM1 or ACSM5 or ACSM2A or ACSM4

2. MAR00165, EC 6.2.1.2
   AMP + pentanoyl-CoA + PPi <-> ATP + CoA + valeric acid  (cytosol)
   Genes: ACSM3 or ACSM2B or ACSM1 or ACSM5 or ACSM2A or ACSM4

3. MAR00168, EC 6.2.1.2
   AMP + hexanoyl-CoA + PPi <-> ATP + CoA + hexanoic acid  (cytosol)
   Genes: ACSM3 or ACSM2B or ACSM1 or ACSM5 or ACSM2A or ACSM4

4. MAR00171, EC 6.2.1.2
   AMP + heptanoyl-CoA + PPi -> ATP + CoA + heptylic acid  (cytosol)
   Genes: ACSM3 or ACSM2B or ACSM1 or ACSM5 or ACSM2A or ACSM4 Closed in the default model.

5. MAR00174, EC 6.2.1.2
   AMP + octanoyl-CoA + PPi <-> ATP + CoA + octanoic acid  (cytosol)
   Genes: ACSM3 or ACSM2B or ACSM1 or ACSM5 or ACSM2A or ACSM4

6. MAR00177, EC 6.2.1.2
   AMP + nonanoyl-CoA + PPi -> ATP + CoA + nonanoic acid  (cytosol)
   Genes: ACSM3 or ACSM2B or ACSM1 or ACSM5 or ACSM2A or ACSM4 Closed in the default model.

7. MAR00180, EC 6.2.1.2
   AMP + decanoyl-CoA + PPi <-> ATP + CoA + decanoic acid  (cytosol)
   Genes: ACSM3 or ACSM2B or ACSM1 or ACSM5 or ACSM2A or ACSM4

8. MAR00184, EC 6.2.1.2
   AMP + PPi + undecanoyl-CoA -> ATP + CoA + undecylic acid  (cytosol)
   Genes: ACSM3 or ACSM2B or ACSM1 or ACSM5 or ACSM2A or ACSM4 Closed in the default model.

9. MAR00188, EC 6.2.1.3
   AMP + lauroyl-CoA + PPi <-> ATP + CoA + lauric acid  (cytosol)
   Genes: ACSL4 or ACSBG1 or ACSL3 or ACSBG2 or SLC27A2 or ACSL1 or ACSL6 or ACSL5 or MEIKIN

10. MAR00192, EC 6.2.1.3
   AMP + PPi + tridecanoyl-CoA <-> ATP + CoA + tridecylic acid  (cytosol)
   Genes: ACSL4 or ACSBG1 or ACSL3 or ACSBG2 or SLC27A2 or ACSL1 or ACSL6 or ACSL5 or MEIKIN

11. MAR00196, EC 6.2.1.3
   AMP + myristoyl-CoA + PPi <-> ATP + CoA + myristic acid  (cytosol)
   Genes: ACSL4 or ACSBG1 or ACSL3 or ACSBG2 or SLC27A2 or ACSL1 or ACSL6 or ACSL5 or MEIKIN

12. MAR00200, EC 6.2.1.3
   (9E)-tetradecenoic acid + ATP + CoA <-> (9E)-tetradecenoyl-CoA + AMP + PPi  (cytosol)
   Genes: ACSL4 or ACSBG1 or ACSL3 or ACSBG2 or SLC27A2 or ACSL1 or ACSL6 or ACSL5 or MEIKIN

13. MAR00204, EC 6.2.1.3
   (7Z)-tetradecenoic acid + ATP + CoA <-> (7Z)-tetradecenoyl-CoA + AMP + PPi  (cytosol)
   Genes: ACSL4 or ACSBG1 or ACSL3 or ACSBG2 or SLC27A2 or ACSL1 or ACSL6 or ACSL5 or MEIKIN

14. MAR00209, EC 6.2.1.3
   5-tetradecenoyl-CoA + AMP + PPi <-> ATP + CoA + physeteric acid  (cytosol)
   Genes: ACSL4 or ACSBG1 or ACSL3 or ACSBG2 or SLC27A2 or ACSL1 or ACSL6 or ACSL5 or MEIKIN

15. MAR00213, EC 6.2.1.3
   AMP + pentadecanoyl-CoA + PPi <-> ATP + CoA + pentadecylic acid  (cytosol)
   Genes: ACSL4 or ACSBG1 or ACSL3 or ACSBG2 or SLC27A2 or ACSL1 or ACSL6 or ACSL5 or MEIKIN

16. MAR00217, EC 6.2.1.3
   AMP + palmitoyl-CoA + PPi <-> ATP + CoA + palmitate  (cytosol)
   Genes: ACSL4 or ACSBG1 or ACSL3 or ACSBG2 or SLC27A2 or ACSL1 or ACSL6 or ACSL5 or MEIKIN
   Evidence: PMID 8584017, 10548543, 17379924, 17681178, 10548543

17. MAR00226, EC 6.2.1.3
   AMP + palmitoleoyl-CoA + PPi <-> ATP + CoA + palmitolate  (cytosol)
   Genes: ACSL4 or ACSBG1 or ACSL3 or ACSBG2 or SLC27A2 or ACSL1 or ACSL6 or ACSL5 or MEIKIN
   Evidence: PMID 8584017, 9784915, 10479480

18. MAR00233, EC 6.2.1.3
   7-hexadecenoyl-CoA + AMP + PPi <-> 7-palmitoleic acid + ATP + CoA  (cytosol)
   Genes: ACSL4 or ACSBG1 or ACSL3 or ACSBG2 or SLC27A2 or ACSL1 or ACSL6 or ACSL5 or MEIKIN

19. MAR00237, EC 6.2.1.3
   AMP + heptadecanoyl-CoA + PPi <-> ATP + CoA + margaric acid  (cytosol)
   Genes: ACSL4 or ACSBG1 or ACSL3 or ACSBG2 or SLC27A2 or ACSL1 or ACSL6 or ACSL5 or MEIKIN

20. MAR00241, EC 6.2.1.3
   (10Z)-heptadecenoic acid + ATP + CoA <-> (10Z)-heptadecenoyl-CoA + AMP + PPi  (cytosol)
   Genes: ACSL4 or ACSBG1 or ACSL3 or ACSBG2 or SLC27A2 or ACSL1 or ACSL6 or ACSL5 or MEIKIN

21. MAR00245, EC 6.2.1.3
   9-heptadecenoyl-CoA + AMP + PPi <-> 9-heptadecylenic acid + ATP + CoA  (cytosol)
   Genes: ACSL4 or ACSBG1 or ACSL3 or ACSBG2 or SLC27A2 or ACSL1 or ACSL6 or ACSL5 or MEIKIN

22. MAR00249, EC 6.2.1.3
   AMP + PPi + stearoyl-CoA <-> ATP + CoA + stearate  (cytosol)
   Genes: ACSL4 or ACSBG1 or ACOT2 or ACSL3 or ACSBG2 or SLC27A2 or ACSL1 or ACSL6 or ACOT4 or ACSL5 or MEIKIN
   Evidence: PMID 8584017

23. MAR00255, EC 6.2.1.3
   (13Z)-octadecenoic acid + ATP + CoA <-> (13Z)-octadecenoyl-CoA + AMP + PPi  (cytosol)
   Genes: ACSL4 or ACSBG1 or ACSL3 or ACSBG2 or SLC27A2 or ACSL1 or ACSL6 or ACSL5 or MEIKIN

24. MAR00271, EC 6.2.1.3
   (13Z)-octadecenoyl-CoA + AMP + PPi <-> (7Z)-octadecenoic acid + ATP + CoA  (cytosol)
   Genes: ACSL4 or ACSBG1 or ACSL3 or ACSBG2 or SLC27A2 or ACSL1 or ACSL6 or ACSL5 or MEIKIN

25. MAR00259, EC 6.2.1.3
   AMP + cis-vaccenoyl-CoA + PPi <-> ATP + cis-vaccenic acid + CoA  (cytosol)
   Genes: ACSL4 or ACSBG1 or ACSL3 or ACSBG2 or SLC27A2 or ACSL1 or ACSL6 or ACSL5 or MEIKIN

26. MAR00263, EC 6.2.1.3
   ATP + CoA + oleate -> AMP + oleoyl-CoA + PPi  (cytosol)
   Genes: ACSL4 or ACSBG1 or ACSL3 or ACSBG2 or SLC27A2 or ACSL1 or ACSL6 or ACSL5 or MEIKIN
   Evidence: PMID 8584017

27. MAR00267, EC 6.2.1.3
   (9E)-octadecenoyl-CoA + AMP + PPi <-> ATP + CoA + elaidate  (cytosol)
   Genes: ACSL4 or ACSBG1 or ACSL3 or ACSBG2 or SLC27A2 or ACSL1 or ACSL6 or ACSL5 or MEIKIN

28. MAR00275, EC 6.2.1.3
   (6Z,9Z)-octadecadienoic acid + ATP + CoA <-> (6Z,9Z)-octadecadienoyl-CoA + AMP + PPi  (cytosol)
   Genes: ACSL4 or ACSBG1 or ACSL3 or ACSBG2 or SLC27A2 or ACSL1 or ACSL6 or ACSL5 or MEIKIN

29. MAR00279, EC 6.2.1.3
   AMP + nonadecanoyl-CoA + PPi <-> ATP + CoA + nonadecylic acid  (cytosol)
   Genes: ACSL4 or ACSBG1 or ACSL3 or ACSBG2 or SLC27A2 or ACSL1 or ACSL6 or ACSL5 or MEIKIN

30. MAR00283, EC 6.2.1.3
   AMP + eicosanoyl-CoA + PPi <-> ATP + CoA + eicosanoate  (cytosol)
   Genes: ACSL4 or ACSBG1 or ACSL3 or ACSBG2 or SLC27A2 or ACSL1 or ACSL6 or ACSL5 or MEIKIN

31. MAR00289, EC 6.2.1.3
   (13Z)-eicosenoic acid + ATP + CoA <-> (13Z)-eicosenoyl-CoA + AMP + PPi  (cytosol)
   Genes: ACSL4 or ACSBG1 or ACSL3 or ACSBG2 or SLC27A2 or ACSL1 or ACSL6 or ACSL5 or MEIKIN

32. MAR00293, EC 6.2.1.3
   (11Z)-eicosenoyl-CoA + AMP + PPi <-> ATP + cis-gondoic acid + CoA  (cytosol)
   Genes: ACSL4 or ACSBG1 or ACSL3 or ACSBG2 or SLC27A2 or ACSL1 or ACSL6 or ACSL5 or MEIKIN

33. MAR00297, EC 6.2.1.3
   9-eicosenoic acid + ATP + CoA <-> 9-eicosenoyl-CoA + AMP + PPi  (cytosol)
   Genes: ACSL4 or ACSBG1 or ACSL3 or ACSBG2 or SLC27A2 or ACSL1 or ACSL6 or ACSL5 or MEIKIN

34. MAR00301, EC 6.2.1.3
   (8Z,11Z)-eicosadienoyl-CoA + AMP + PPi <-> 8,11-eicosadienoic acid + ATP + CoA  (cytosol)
   Genes: ACSL4 or ACSBG1 or ACSL3 or ACSBG2 or SLC27A2 or ACSL1 or ACSL6 or ACSL5 or MEIKIN

35. MAR00305, EC 6.2.1.3
   (5Z,8Z,11Z)-eicosatrienoyl-CoA + AMP + PPi <-> ATP + CoA + mead acid  (cytosol)
   Genes: ACSL4 or ACSBG1 or ACSL3 or ACSBG2 or SLC27A2 or ACSL1 or ACSL6 or ACSL5 or MEIKIN

36. MAR00309, EC 6.2.1.3
   AMP + heneicosanoyl-CoA + PPi <-> ATP + CoA + henicosanoic acid  (cytosol)
   Genes: ACSL4 or ACSBG1 or ACSL3 or ACSBG2 or SLC27A2 or ACSL1 or ACSL6 or ACSL5 or MEIKIN

37. MAR00313, EC 6.2.1.3
   AMP + docosanoyl-CoA + PPi <-> ATP + behenic acid + CoA  (cytosol)
   Genes: ACSL4 or ACSBG1 or ACSL3 or ACSBG2 or SLC27A2 or ACSL1 or ACSL6 or ACSL5 or MEIKIN

38. MAR00319, EC 6.2.1.3
   (13Z)-docosenoyl-CoA + AMP + PPi <-> ATP + cis-erucic acid + CoA  (cytosol)
   Genes: ACSL4 or ACSBG1 or ACSL3 or ACSBG2 or SLC27A2 or ACSL1 or ACSL6 or ACSL5 or MEIKIN

39. MAR00323, EC 6.2.1.3
   (11Z)-docosenoyl-CoA + AMP + PPi <-> ATP + cis-cetoleic acid + CoA  (cytosol)
   Genes: ACSL4 or ACSBG1 or ACSL3 or ACSBG2 or SLC27A2 or ACSL1 or ACSL6 or ACSL5 or MEIKIN

40. MAR00327, EC 6.2.1.3
   AMP + PPi + tricosanoyl-CoA <-> ATP + CoA + tricosanoic acid  (cytosol)
   Genes: ACSL4 or ACSBG1 or ACSL3 or ACSBG2 or SLC27A2 or ACSL1 or ACSL6 or ACSL5 or MEIKIN

41. MAR00331, EC 6.2.1.3
   AMP + PPi + tetracosanoyl-CoA <-> ATP + CoA + lignocerate  (cytosol)
   Genes: ACSL4 or ACSBG1 or ACSL3 or ACSBG2 or SLC27A2 or ACSL1 or ACSL6 or ACSL5 or MEIKIN

42. MAR00337, EC 6.2.1.3
   (15Z)-tetracosenoyl-CoA + AMP + PPi <-> ATP + CoA + nervonic acid  (cytosol)
   Genes: ACSL4 or ACSBG1 or ACSL3 or ACSBG2 or SLC27A2 or ACSL1 or ACSL6 or ACSL5 or MEIKIN

43. MAR00341, EC 6.2.1.3
   AMP + hexacosanoyl-CoA + PPi <-> ATP + cerotic acid + CoA  (cytosol)
   Genes: ACSL4 or ACSBG1 or ACSL3 or ACSBG2 or SLC27A2 or ACSL1 or ACSL6 or ACSL5 or MEIKIN

44. MAR00345, EC 6.2.1.3
   AMP + hexacosenoyl-CoA + PPi <-> ATP + CoA + ximenic acid  (cytosol)
   Genes: ACSL4 or ACSBG1 or ACSL3 or ACSBG2 or SLC27A2 or ACSL1 or ACSL6 or ACSL5 or MEIKIN

45. MAR00349, EC 6.2.1.3
   AMP + linolenoyl-CoA + PPi <-> ATP + CoA + linolenate  (cytosol)
   Genes: ACSL4 or ACSBG1 or ACSL3 or ACSBG2 or SLC27A2 or ACSL1 or ACSL6 or ACSL5 or MEIKIN

46. MAR00353, EC 6.2.1.3
   (6Z,9Z,12Z,15Z)-octadecatetraenoyl-CoA + AMP + PPi <-> ATP + CoA + stearidonic acid  (cytosol)
   Genes: ACSL4 or ACSBG1 or ACSL3 or ACSBG2 or SLC27A2 or ACSL1 or ACSL6 or ACSL5 or MEIKIN

47. MAR00357, EC 6.2.1.3
   (8Z,11Z,14Z,17Z)-eicosatetraenoyl-CoA + AMP + PPi <-> ATP + CoA + omega-3-arachidonic acid  (cytosol)
   Genes: ACSL4 or ACSBG1 or ACSL3 or ACSBG2 or SLC27A2 or ACSL1 or ACSL6 or ACSL5 or MEIKIN

48. MAR00361, EC 6.2.1.3
   (5Z,8Z,11Z,14Z,17Z)-eicosapentaenoyl-CoA + AMP + PPi <-> ATP + CoA + EPA  (cytosol)
   Genes: ACSL4 or ACSBG1 or ACSL3 or ACSBG2 or SLC27A2 or ACSL1 or ACSL6 or ACSL5 or MEIKIN
   Evidence: PMID 10479480, 9784915, 10479480, 9784915

49. MAR00365, EC 6.2.1.3
   (7Z,10Z,13Z,16Z,19Z)-docosapentaenoyl-CoA + AMP + PPi <-> ATP + CoA + DPA  (cytosol)
   Genes: ACSL4 or ACSBG1 or ACSL3 or ACSBG2 or SLC27A2 or ACSL1 or ACSL6 or ACSL5 or MEIKIN

50. MAR00369, EC 6.2.1.3
   (9Z,12Z,15Z,18Z,21Z)-TPA + ATP + CoA <-> (9Z,12Z,15Z,18Z,21Z)-tetracosapentaenoyl-CoA + AMP + PPi  (cytosol)
   Genes: ACSL4 or ACSBG1 or ACSL3 or ACSBG2 or SLC27A2 or ACSL1 or ACSL6 or ACSL5 or MEIKIN

51. MAR00373, EC 6.2.1.3
   (6Z,9Z,12Z,15Z,18Z,21Z)-THA + ATP + CoA <-> (6Z,9Z,12Z,15Z,18Z,21Z)-tetracosahexaenoyl-CoA + AMP + PPi  (cytosol)
   Genes: ACSL4 or ACSBG1 or ACSL3 or ACSBG2 or SLC27A2 or ACSL1 or ACSL6 or ACSL5 or MEIKIN
   Evidence: PMID 9784915, 9784915

52. MAR00377, EC 6.2.1.3
   (4Z,7Z,10Z,13Z,16Z,19Z)-docosahexaenoyl-CoA + AMP + PPi <-> ATP + CoA + DHA  (cytosol)
   Genes: ACSL4 or ACSBG1 or ACSL3 or ACSBG2 or SLC27A2 or ACSL1 or ACSL6 or ACSL5 or MEIKIN

53. MAR00381, EC 6.2.1.3
   (11Z,14Z,17Z)-eicosatrienoic acid + ATP + CoA <-> (11Z,14Z,17Z)-eicosatrienoyl-CoA + AMP + PPi  (cytosol)
   Genes: ACSL4 or ACSBG1 or ACSL3 or ACSBG2 or SLC27A2 or ACSL1 or ACSL6 or ACSL5 or MEIKIN

54. MAR00385, EC 6.2.1.3
   13,16,19-docosatrienoic acid + ATP + CoA <-> 13,16,19-docosatrienoyl-CoA + AMP + PPi  (cytosol)
   Genes: ACSL4 or ACSBG1 or ACSL3 or ACSBG2 or SLC27A2 or ACSL1 or ACSL6 or ACSL5 or MEIKIN

55. MAR00389, EC 6.2.1.3
   10,13,16,19-docosatetraenoic acid + ATP + CoA <-> 10,13,16,19-docosatetraenoyl-CoA + AMP + PPi  (cytosol)
   Genes: ACSL4 or ACSBG1 or ACSL3 or ACSBG2 or SLC27A2 or ACSL1 or ACSL6 or ACSL5 or MEIKIN

56. MAR00393, EC 6.2.1.3
   12,15,18,21-tetracosatetraenoic acid + ATP + CoA <-> 12,15,18,21-tetracosatetraenoyl-CoA + AMP + PPi  (cytosol)
   Genes: ACSL4 or ACSBG1 or ACSL3 or ACSBG2 or SLC27A2 or ACSL1 or ACSL6 or ACSL5 or MEIKIN

57. MAR00397, EC 6.2.1.3
   AMP + linoleoyl-CoA + PPi <-> ATP + CoA + linoleate  (cytosol)
   Genes: ACSL4 or ACSBG1 or ACSL3 or ACSBG2 or SLC27A2 or ACSL1 or ACSL6 or ACSL5 or MEIKIN
   Evidence: PMID 8584017

58. MAR00401, EC 6.2.1.3
   AMP + gamma-linolenoyl-CoA + PPi <-> ATP + CoA + gamma-linolenate  (cytosol)
   Genes: ACSL4 or ACSBG1 or ACSL3 or ACSBG2 or SLC27A2 or ACSL1 or ACSL6 or ACSL5 or MEIKIN
   Evidence: PMID 8584017

59. MAR00405, EC 6.2.1.3
   AMP + dihomo-gamma-linolenoyl-CoA + PPi <-> ATP + CoA + dihomo-gamma-linolenate  (cytosol)
   Genes: ACSL4 or ACSBG1 or ACSL3 or ACSBG2 or SLC27A2 or ACSL1 or ACSL6 or ACSL5 or MEIKIN

60. MAR00409, EC 6.2.1.3
   AMP + arachidonyl-CoA + PPi -> arachidonate + ATP + CoA  (cytosol)
   Genes: ACSL4 or ACSBG1 or ACSL3 or ACSBG2 or SLC27A2 or ACSL1 or ACSL6 or ACSL5 or MEIKIN
   Evidence: PMID 8584017, 12525535, 11889465 Closed in the default model.

61. MAR00413, EC 6.2.1.3
   (7Z,10Z,13Z,16Z)-docosatetraenoyl-CoA + AMP + PPi <-> adrenic acid + ATP + CoA  (cytosol)
   Genes: ACSL4 or ACSBG1 or ACSL3 or ACSBG2 or SLC27A2 or ACSL1 or ACSL6 or ACSL5 or MEIKIN

62. MAR00417, EC 6.2.1.3
   (9Z,12Z,15Z,18Z)-TTA + ATP + CoA <-> (9Z,12Z,15Z,18Z)-tetracosatetraenoyl-CoA + AMP + PPi  (cytosol)
   Genes: ACSL4 or ACSBG1 or ACSL3 or ACSBG2 or SLC27A2 or ACSL1 or ACSL6 or ACSL5 or MEIKIN

63. MAR00421, EC 6.2.1.3
   (6Z,9Z,12Z,15Z,18Z)-TPA + ATP + CoA <-> (6Z,9Z,12Z,15Z,18Z)-tetracosapentaenoyl-CoA + AMP + PPi  (cytosol)
   Genes: ACSL4 or ACSBG1 or ACSL3 or ACSBG2 or SLC27A2 or ACSL1 or ACSL6 or ACSL5 or MEIKIN
   Evidence: PMID 10479480, 9784915, 10479480, 9784915

64. MAR00425, EC 6.2.1.3
   (4Z,7Z,10Z,13Z,16Z)-DPA + ATP + CoA <-> (4Z,7Z,10Z,13Z,16Z)-docosapentaenoyl-CoA + AMP + PPi  (cytosol)
   Genes: ACSL4 or ACSBG1 or ACSL3 or ACSBG2 or SLC27A2 or ACSL1 or ACSL6 or ACSL5 or MEIKIN

65. MAR00429, EC 6.2.1.3
   (11Z,14Z)-eicosadienoic acid + ATP + CoA <-> (11Z,14Z)-eicosadienoyl-CoA + AMP + PPi  (cytosol)
   Genes: ACSL4 or ACSBG1 or ACSL3 or ACSBG2 or SLC27A2 or ACSL1 or ACSL6 or ACSL5 or MEIKIN

66. MAR00433, EC 6.2.1.3
   (13Z,16Z)-docosadienoic acid + ATP + CoA <-> (13Z,16Z)-docosadienoyl-CoA + AMP + PPi  (cytosol)
   Genes: ACSL4 or ACSBG1 or ACSL3 or ACSBG2 or SLC27A2 or ACSL1 or ACSL6 or ACSL5 or MEIKIN

67. MAR00437, EC 6.2.1.3
   10,13,16-docosatrienoyl-CoA + AMP + PPi <-> 10,13,16-docosatriynoic acid + ATP + CoA  (cytosol)
   Genes: ACSL4 or ACSBG1 or ACSL3 or ACSBG2 or SLC27A2 or ACSL1 or ACSL6 or ACSL5 or MEIKIN